One subsystem of bin_007 (David-Lee86/min-com-choc), a genome-scale metabolic model of an organism or community that the file does not name: 5 reactions and 4 genes.

1. NAD+ phosphohydrolase
   NAD+ + H2O -> AMP + β-nicotinamide D-ribonucleotide + 2 H+  (cytosol)
   Genes: bin_007_contig5_282614_283633_+

2. Nicotinamide-D-ribonucleotide amidohydrolase
   β-nicotinamide D-ribonucleotide + H2O -> ammonium + β-nicotinate D-ribonucleotide  (cytosol)
   Genes: bin_007_contig27_266808_267320_-

3. ATP:nicotinamide-nucleotide adenylyltransferase
   β-nicotinate D-ribonucleotide + ATP + H+ -> nicotinate adenine dinucleotide + diphosphate  (cytosol)
   Genes: bin_007_contig28_437331_437963_+

4. Deamino-NAD+:ammonia ligase (AMP-forming)
   ammonium + ATP + nicotinate adenine dinucleotide -> H+ + AMP + diphosphate + NAD+  (cytosol)
   Genes: bin_007_contig5_91943_93667_-

5. Deamido-NAD+:L-glutamine amido-ligase (AMP-forming)
   ATP + nicotinate adenine dinucleotide + L-glutamine + H2O -> H+ + L-glutamate + AMP + diphosphate + NAD+  (cytosol)
   Genes: bin_007_contig5_91943_93667_-

Subsystem: NAD salvage pathway II (PNC IV cycle)